Reactions with no subsystem in an organism or community that the file does not name (part 48 of 112)
Subsystem of pcSecKmarx (edkerk/pcSecYeastSpecies), a genome-scale metabolic model of an organism or community that the file does not name. It holds 17112 reactions and 738 genes.

- 265 ATP + 265 H2O + KLMA 70054 subunit -> 265 H+ + 265 ADP + 265 phosphate + 15 L-glycine + 16 L-serine + 13 L-glutamate + 8 L-glutamine + 17 L-aspartate + 9 L-alanine + 11 L-asparagine + 6 L-arginine + 18 L-threonine + 3 L-cysteine + 2 L-tryptophan + 3 L-methionine + 18 L-leucine + 15 L-valine + 15 L-isoleucine + 18 L-lysine + L-proline + L-histidine + 9 L-phenylalanine + 7 L-tyrosine in the cytoplasm. r_KLMA_70054_subunit_degradation, no gene assigned.
- 27 ATP + 27 H2O + KLMA 70091 sp -> 27 H+ + 27 ADP + 27 phosphate + L-glycine + 2 L-serine + L-aspartate + 2 L-alanine + L-asparagine + L-arginine + L-methionine + 4 L-leucine + 6 L-isoleucine + L-histidine + L-phenylalanine in the cytoplasm. r_KLMA_70091_SP_degradation, no gene assigned.
- 27 ATP + 27 H2O + KLMA 70117 sp -> 27 H+ + 27 ADP + 27 phosphate + L-glycine + 3 L-serine + L-glutamine + 2 L-arginine + 2 L-methionine + 3 L-leucine + 4 L-valine + L-isoleucine + 2 L-lysine + L-histidine + L-phenylalanine in the cytoplasm. r_KLMA_70117_SP_degradation, no gene assigned.
- 27 ATP + 27 H2O + KLMA 70241 sp -> 27 H+ + 27 ADP + 27 phosphate + 2 L-glycine + 2 L-aspartate + L-alanine + 2 L-asparagine + L-threonine + L-methionine + 2 L-leucine + 2 L-valine + L-isoleucine + 4 L-lysine + 2 L-proline + L-phenylalanine in the cytoplasm. r_KLMA_70241_SP_degradation, no gene assigned.
- 27 ATP + 27 H2O + KLMA 70367 sp -> 27 H+ + 27 ADP + 27 phosphate + 3 L-serine + L-glutamine + L-alanine + L-arginine + L-threonine + L-methionine + 4 L-leucine + 6 L-valine + 3 L-phenylalanine in the cytoplasm. r_KLMA_70367_SP_degradation, no gene assigned.
- 27 ATP + 27 H2O + KLMA 70378 sp -> 27 H+ + 27 ADP + 27 phosphate + 2 L-serine + 2 L-alanine + 3 L-arginine + 2 L-methionine + 3 L-leucine + 3 L-valine + L-isoleucine + L-lysine + L-proline + 2 L-phenylalanine + L-tyrosine in the cytoplasm. r_KLMA_70378_SP_degradation, no gene assigned.
- 27 ATP + 27 H2O + KLMA 80067 sp -> 27 H+ + 27 ADP + 27 phosphate + L-glycine + L-serine + L-glutamate + 2 L-glutamine + 3 L-aspartate + L-alanine + L-arginine + L-methionine + 3 L-leucine + 2 L-valine + L-isoleucine + L-proline + L-histidine + 2 L-phenylalanine in the cytoplasm. r_KLMA_80067_SP_degradation, no gene assigned.
- 27 ATP + 27 H2O + KLMA 80362 sp -> 27 H+ + 27 ADP + 27 phosphate + L-serine + L-glutamate + L-glutamine + 2 L-alanine + 4 L-asparagine + L-arginine + L-threonine + L-methionine + L-leucine + L-valine + 2 L-isoleucine + 3 L-lysine + L-proline + L-tyrosine in the cytoplasm. r_KLMA_80362_SP_degradation, no gene assigned.
- KLMA 10022 peptide -> KLMA 10022 folding in the nucleus. KLMA_10022 folding into n, no gene assigned.
- KLMA 20459 folding [cytoplasm] + KLMA 80367 folding [cytoplasm] + KLMA 60146 folding [cytoplasm] + KLMA 40422 folding [nucleus] + KLMA 40274 folding [cytoplasm] + KLMA 40503 folding [nucleus] + KLMA 20508 folding [nucleus] + KLMA 30479 folding [nucleus] + KLMA 40579 folding [nucleus] + KLMA 50356 folding [nucleus] + KLMA 10349 folding [nucleus] + KLMA 80126 folding [nucleus] + KLMA 80030 folding [nucleus] + KLMA 50424 folding [nucleus] + KLMA 40522 folding [nucleus] + KLMA 60122 folding [nucleus] + KLMA 50085 folding [nucleus] + KLMA 20147 folding [nucleus] + KLMA 20662 folding [nucleus] + KLMA 20126 folding [nucleus] + KLMA 20159 folding [nucleus] + KLMA 40228 folding [nucleus] + KLMA 10719 folding [cytoplasm] + KLMA 60153 folding [nucleus] + KLMA 10595 folding [cytoplasm] + KLMA 30549 folding [nucleus] + KLMA 50466 folding [cytoplasm] + KLMA 50616 folding [cytoplasm] + KLMA 70449 folding [nucleus] + KLMA 10031 folding [nucleus] + KLMA 30222 folding [nucleus] + KLMA 10721 folding [nucleus] + KLMA 30507 folding [nucleus] + KLMA 50208 folding [nucleus] + KLMA 50186 folding [nucleus] + KLMA 30219 folding [cytoplasm] + KLMA 10334 folding [nucleus] + KLMA 70238 folding [nucleus] + KLMA 70197 folding [nucleus] + KLMA 20128 folding [nucleus] + KLMA 30083 folding [nucleus] + KLMA 70290 folding [nucleus] + KLMA 10063 folding [nucleus] + KLMA 50291 folding [nucleus] + KLMA 10302 folding [nucleus] + KLMA 30548 folding [nucleus] + KLMA 30656 folding [nucleus] + KLMA 70284 folding [nucleus] + KLMA 60172 folding [nucleus] + KLMA 40328 folding [nucleus] + KLMA 60197 folding [nucleus] + KLMA 10418 folding [nucleus] + KLMA 40243 folding [nucleus] + KLMA 30307 folding [nucleus] + KLMA 10503 folding [cytoplasm] + KLMA 20482 folding [cytoplasm] + KLMA 80081 folding [cytoplasm] + KLMA 20437 folding [nucleus] + KLMA 40500 folding [nucleus] + KLMA 20760 folding [cytoplasm] + KLMA 20302 folding [nucleus] + KLMA 50072 folding [cytoplasm] + KLMA 70070 folding [cytoplasm] + KLMA 10262 folding [nucleus] + KLMA 20373 folding [nucleus] + KLMA 70380 folding [nucleus] + KLMA 80194 folding [nucleus] + KLMA 30493 folding [cytoplasm] + KLMA 80272 folding [nucleus] + KLMA 40619 folding [nucleus] + KLMA 80023 folding [nucleus] + KLMA 50378 folding [nucleus] + KLMA 30382 folding [nucleus] + KLMA 70414 folding [nucleus] + KLMA 20233 folding [nucleus] + KLMA 70417 folding [nucleus] + KLMA 20630 folding [nucleus] + KLMA 50445 folding [nucleus] + KLMA 20738 folding [nucleus] + KLMA 20320 folding [nucleus] + KLMA 50311 folding [nucleus] + KLMA 20192 folding [nucleus] + KLMA 60396 folding [nucleus] + KLMA 80170 folding [nucleus] + KLMA 40431 folding [nucleus] + KLMA 50385 folding [nucleus] + KLMA 60232 folding [nucleus] + KLMA 70235 folding [nucleus] + KLMA 20359 folding [nucleus] + KLMA 10199 folding [cytoplasm] + KLMA 40012 folding [nucleus] + KLMA 10791 folding [nucleus] + KLMA 70282 folding [nucleus] + KLMA 20683 folding [nucleus] + KLMA 50045 folding [nucleus] + KLMA 40432 folding [cytoplasm] + KLMA 40546 folding [nucleus] + KLMA 10275 folding [cytoplasm] + KLMA 20810 folding [cytoplasm] + KLMA 50057 folding [nucleus] + KLMA 40530 folding [cytoplasm] + KLMA 30060 folding [cytoplasm] + KLMA 50430 folding [nucleus] + KLMA 20682 folding [nucleus] + KLMA 30457 folding [cytoplasm] + KLMA 40168 folding [nucleus] + KLMA 30393 folding [nucleus] + KLMA 70362 folding [nucleus] + KLMA 50119 folding [nucleus] + KLMA 40369 folding [nucleus] + KLMA 70419 folding [cytoplasm] + KLMA 20409 folding [cytoplasm] + KLMA 70445 folding [nucleus] + KLMA 70415 folding [nucleus] + KLMA 10022 folding [nucleus] + KLMA 50618 folding [cytoplasm] + KLMA 20739 folding [nucleus] + KLMA 30190 folding [nucleus] + KLMA 40375 folding [nucleus] + KLMA 60062 folding [nucleus] + KLMA 20693 folding [nucleus] + KLMA 10484 folding [nucleus] + KLMA 70047 folding [nucleus] + KLMA 40444 folding [cytoplasm] + KLMA 10526 folding [cytoplasm] + KLMA 40011 folding [nucleus] + KLMA 80399 folding [nucleus] + KLMA 40302 folding [nucleus] + KLMA 20411 folding [nucleus] + KLMA 10085 folding [nucleus] + KLMA 40072 folding [nucleus] + KLMA 10388 folding [nucleus] + KLMA 30229 folding [nucleus] + KLMA 50487 folding [nucleus] + KLMA 60179 folding [nucleus] + KLMA 10209 folding [nucleus] + KLMA 40430 folding [nucleus] + KLMA 20139 folding [nucleus] + KLMA 20398 folding [nucleus] + KLMA 30511 folding [nucleus] + KLMA 60235 folding [cytoplasm] + KLMA 60277 folding [nucleus] + KLMA 10694 folding [cytoplasm] + KLMA 50146 folding [cytoplasm] + KLMA 30262 folding [cytoplasm] + KLMA 20525 folding [cytoplasm] + KLMA 40251 folding [nucleus] + KLMA 20051 folding [nucleus] + KLMA 20478 folding [nucleus] + KLMA 10405 folding [nucleus] + KLMA 70039 folding [nucleus] + KLMA 60136 folding [nucleus] + KLMA 40555 folding [nucleus] + KLMA 20173 folding [nucleus] + KLMA 60025 folding [cytoplasm] + KLMA 40465 folding [cytoplasm] -> Mach_Ribosome_Assembly_Factors_complex[c] [cytoplasm]. Mach_Ribosome_Assembly_Factors_complex_formation, no gene assigned.
- KLMA 10022 folding -> KLMA 10022 misfolding in the nucleus. KLMA_10022 Misfolding, no gene assigned.
- KLMA 10022 misfolding -> KLMA 10022 subunit in the nucleus. KLMA_10022 Misfolding, no gene assigned.
- KLMA 10031 peptide -> KLMA 10031 folding in the nucleus. KLMA_10031 folding into n, no gene assigned.
- KLMA 10031 folding -> KLMA 10031 misfolding in the nucleus. KLMA_10031 Misfolding, no gene assigned.
- KLMA 10031 misfolding -> KLMA 10031 subunit in the nucleus. KLMA_10031 Misfolding, no gene assigned.
- KLMA_10063_M9_misf -> KLMA_10063_M9_misf_G1 in the endoplasmic reticulum. KLMA 10063 M9 ERAD2B, no gene assigned.
- KLMA_10063_M9_misf_G3 -> KLMA_10063_M9_misf_G4 in the endoplasmic reticulum. KLMA 10063 M9 GPImisfoldII, no gene assigned.
- KLMA_10063_M9_misf_G4 -> KLMA_10063_M9_misf_G5 in the endoplasmic reticulum. KLMA_10063_M9_Survaliancecplx formation of misfoled protein_Yos9p_Hrd3p_Hrd1p_Usa1p_Der1p, no gene assigned.
- KLMA 10063 misfolding -> KLMA 10063 subunit in the cytoplasm. KLMA_10063_degradation_misfolding_c, no gene assigned.
- 395 ATP + 395 H2O + KLMA 10063 subunit -> 395 H+ + 395 ADP + 395 phosphate + 6 L-glycine + 22 L-serine + 28 L-glutamate + 18 L-glutamine + 13 L-aspartate + 8 L-alanine + 16 L-asparagine + 15 L-arginine + 10 L-threonine + 4 L-cysteine + 2 L-tryptophan + 11 L-methionine + 32 L-leucine + 24 L-valine + 10 L-isoleucine + 35 L-lysine + 14 L-proline + 11 L-histidine + 18 L-phenylalanine + 8 L-tyrosine in the cytoplasm. r_KLMA_10063_subunit_degradation, no gene assigned.
- KLMA_10063_M9_misf -> KLMA_10063_M9_misf2 in the endoplasmic reticulum. KLMA 10063 M9 cycle accumulation, no gene assigned.
- 2 GDP-alpha-D-mannose[Golgi] + KLMA 10063 M8[Golgi] -> 2 GDP[Golgi] + KLMA 10063 M8 GNG G1[Golgi] in the Golgi. KLMA 10063 M8 GLNG Golgi N linked glycosylation I sec Och1p complex, no gene assigned.
- 2 GDP-alpha-D-mannose[Golgi] + KLMA 10063 M8 GNG G1[Golgi] -> 2 GDP[Golgi] + KLMA 10063 M8 GNG G2[Golgi] in the Golgi. KLMA 10063 M8 GLNG Golgi N linked glycosylation II sec MPOLI complex, no gene assigned.
- 15.6 GDP-alpha-D-mannose[Golgi] + KLMA 10063 M8 GNG G2[Golgi] -> 15.6 GDP[Golgi] + KLMA 10063 M8 GNG G3[Golgi] in the Golgi. KLMA 10063 M8 GLNG Golgi N linked glycosylation III sec MPoLII complex, no gene assigned.
- 2 GDP-alpha-D-mannose[Golgi] + KLMA 10063 M8 GNG G3[Golgi] -> 2 GDP[Golgi] + KLMA 10063 M8 GNG G4[Golgi] in the Golgi. KLMA 10063 M8 GLNG Golgi N linked glycosylation II sec Mnn1p Mnn2p Mnn5p complex, no gene assigned.
- KLMA 10063 M8 GNG G4[Golgi] -> KLMA 10063 M8 GNG G4 mature[Golgi] in the Golgi. KLMA_10063_M8_GNG_G4 Mature, no gene assigned.
- KLMA 10085 peptide -> KLMA 10085 folding in the nucleus. KLMA_10085 folding into n, no gene assigned.
- KLMA 10085 folding -> KLMA 10085 misfolding in the nucleus. KLMA_10085 Misfolding, no gene assigned.
- KLMA 10085 misfolding -> KLMA 10085 subunit in the nucleus. KLMA_10085 Misfolding, no gene assigned.
- KLMA 10209 peptide -> KLMA 10209 folding in the nucleus. KLMA_10209 folding into n, no gene assigned.
- KLMA 10209 folding -> KLMA 10209 misfolding in the nucleus. KLMA_10209 Misfolding, no gene assigned.
- KLMA 10209 misfolding -> KLMA 10209 subunit in the nucleus. KLMA_10209 Misfolding, no gene assigned.
- KLMA 10262 peptide -> KLMA 10262 folding in the nucleus. KLMA_10262 folding into n, no gene assigned.
- KLMA 10262 folding -> KLMA 10262 misfolding in the nucleus. KLMA_10262 Misfolding, no gene assigned.
- KLMA 10262 misfolding -> KLMA 10262 subunit in the nucleus. KLMA_10262 Misfolding, no gene assigned.
- KLMA 10302 peptide -> KLMA 10302 folding in the nucleus. KLMA_10302 folding into n, no gene assigned.
- KLMA 10302 folding -> KLMA 10302 misfolding in the nucleus. KLMA_10302 Misfolding, no gene assigned.
- KLMA 10302 misfolding -> KLMA 10302 subunit in the nucleus. KLMA_10302 Misfolding, no gene assigned.
- KLMA 10334 peptide -> KLMA 10334 folding in the nucleus. KLMA_10334 folding into n, no gene assigned.
- KLMA 10334 folding -> KLMA 10334 misfolding in the nucleus. KLMA_10334 Misfolding, no gene assigned.
- KLMA 10334 misfolding -> KLMA 10334 subunit in the nucleus. KLMA_10334 Misfolding, no gene assigned.
- KLMA 10349 peptide -> KLMA 10349 folding in the nucleus. KLMA_10349 folding into n, no gene assigned.
- KLMA 10349 folding -> KLMA 10349 misfolding in the nucleus. KLMA_10349 Misfolding, no gene assigned.
- KLMA 10349 misfolding -> KLMA 10349 subunit in the nucleus. KLMA_10349 Misfolding, no gene assigned.
- KLMA 10388 peptide -> KLMA 10388 folding in the nucleus. KLMA_10388 folding into n, no gene assigned.
- KLMA 10388 folding -> KLMA 10388 misfolding in the nucleus. KLMA_10388 Misfolding, no gene assigned.
- KLMA 10388 misfolding -> KLMA 10388 subunit in the nucleus. KLMA_10388 Misfolding, no gene assigned.
- KLMA 10405 peptide -> KLMA 10405 folding in the nucleus. KLMA_10405 folding into n, no gene assigned.
- KLMA 10405 folding -> KLMA 10405 misfolding in the nucleus. KLMA_10405 Misfolding, no gene assigned.
- KLMA 10405 misfolding -> KLMA 10405 subunit in the nucleus. KLMA_10405 Misfolding, no gene assigned.
- KLMA 10418 peptide -> KLMA 10418 folding in the nucleus. KLMA_10418 folding into n, no gene assigned.
- KLMA 10418 folding -> KLMA 10418 misfolding in the nucleus. KLMA_10418 Misfolding, no gene assigned.
- KLMA 10418 misfolding -> KLMA 10418 subunit in the nucleus. KLMA_10418 Misfolding, no gene assigned.
- KLMA 10484 peptide -> KLMA 10484 folding in the nucleus. KLMA_10484 folding into n, no gene assigned.
- KLMA 10484 folding -> KLMA 10484 misfolding in the nucleus. KLMA_10484 Misfolding, no gene assigned.
- KLMA 10484 misfolding -> KLMA 10484 subunit in the nucleus. KLMA_10484 Misfolding, no gene assigned.
- KLMA_10595_misf -> KLMA_10595_misf_G1 in the endoplasmic reticulum. KLMA_10595_ERAD2B, no gene assigned.
- KLMA_10595_misf_G1 -> KLMA_10595_misf_G2 in the endoplasmic reticulum. KLMA_10595_ER no real function3, no gene assigned.
- KLMA_10595_misf_G2 -> KLMA_10595_misf_G3 in the endoplasmic reticulum. KLMA_10595_ER no real function4, no gene assigned.
- KLMA_10595_misf_G3 -> KLMA_10595_misf_G4 in the endoplasmic reticulum. KLMA 10595 GPImisfoldII, no gene assigned.
- KLMA_10595_misf_G4 -> KLMA_10595_misf_G5 in the endoplasmic reticulum. KLMA_10595_Survaliancecplx formation of misfoled protein_Yos9p_Hrd3p_Hrd1p_Usa1p_Der1p, no gene assigned.
- KLMA 10595 misf G6 -> KLMA 10595 misfolding in the cytoplasm. KLMA 10595 ERAD sec Dsk2p Rad23p Uba1p complex, no gene assigned.
- KLMA 10595 misfolding -> KLMA 10595 subunit in the cytoplasm. KLMA_10595_degradation_misfolding_c, no gene assigned.
- 318 ATP + 318 H2O + KLMA 10595 subunit -> 318 H+ + 318 ADP + 318 phosphate + 19 L-glycine + 17 L-serine + 17 L-glutamate + 14 L-glutamine + 13 L-aspartate + 19 L-alanine + 13 L-asparagine + 13 L-arginine + 20 L-threonine + 5 L-cysteine + 4 L-methionine + 27 L-leucine + 27 L-valine + 12 L-isoleucine + 2 L-lysine + 8 L-proline + 4 L-histidine + 6 L-phenylalanine + 6 L-tyrosine in the cytoplasm. r_KLMA_10595_subunit_degradation, no gene assigned.
- KLMA_10595_misf -> KLMA_10595_misf2 in the endoplasmic reticulum. KLMA_10595_cycle_accumulation, no gene assigned.
- KLMA_10595[Golgi] -> KLMA 10595 mature[Golgi] in the Golgi. KLMA_10595 Mature, no gene assigned.
- KLMA 10721 peptide -> KLMA 10721 folding in the nucleus. KLMA_10721 folding into n, no gene assigned.
- KLMA 10721 folding -> KLMA 10721 misfolding in the nucleus. KLMA_10721 Misfolding, no gene assigned.
- KLMA 10721 misfolding -> KLMA 10721 subunit in the nucleus. KLMA_10721 Misfolding, no gene assigned.
- KLMA 10791 peptide -> KLMA 10791 folding in the nucleus. KLMA_10791 folding into n, no gene assigned.
- KLMA 10791 folding -> KLMA 10791 misfolding in the nucleus. KLMA_10791 Misfolding, no gene assigned.
- KLMA 10791 misfolding -> KLMA 10791 subunit in the nucleus. KLMA_10791 Misfolding, no gene assigned.
- KLMA 20051 peptide -> KLMA 20051 folding in the nucleus. KLMA_20051 folding into n, no gene assigned.
- KLMA 20051 folding -> KLMA 20051 misfolding in the nucleus. KLMA_20051 Misfolding, no gene assigned.
- KLMA 20051 misfolding -> KLMA 20051 subunit in the nucleus. KLMA_20051 Misfolding, no gene assigned.
- KLMA 20126 peptide -> KLMA 20126 folding in the nucleus. KLMA_20126 folding into n, no gene assigned.
- KLMA 20126 folding -> KLMA 20126 misfolding in the nucleus. KLMA_20126 Misfolding, no gene assigned.
- KLMA 20126 misfolding -> KLMA 20126 subunit in the nucleus. KLMA_20126 Misfolding, no gene assigned.
- KLMA 20128 peptide -> KLMA 20128 folding in the nucleus. KLMA_20128 folding into n, no gene assigned.
- KLMA 20128 folding -> KLMA 20128 misfolding in the nucleus. KLMA_20128 Misfolding, no gene assigned.
- KLMA 20128 misfolding -> KLMA 20128 subunit in the nucleus. KLMA_20128 Misfolding, no gene assigned.
- KLMA 20139 peptide -> KLMA 20139 folding in the nucleus. KLMA_20139 folding into n, no gene assigned.
- KLMA 20139 folding -> KLMA 20139 misfolding in the nucleus. KLMA_20139 Misfolding, no gene assigned.
- KLMA 20139 misfolding -> KLMA 20139 subunit in the nucleus. KLMA_20139 Misfolding, no gene assigned.
- KLMA 20147 peptide -> KLMA 20147 folding in the nucleus. KLMA_20147 folding into n, no gene assigned.
- KLMA 20147 folding -> KLMA 20147 misfolding in the nucleus. KLMA_20147 Misfolding, no gene assigned.
- KLMA 20147 misfolding -> KLMA 20147 subunit in the nucleus. KLMA_20147 Misfolding, no gene assigned.
- KLMA 20159 peptide -> KLMA 20159 folding in the nucleus. KLMA_20159 folding into n, no gene assigned.
- KLMA 20159 folding -> KLMA 20159 misfolding in the nucleus. KLMA_20159 Misfolding, no gene assigned.
- KLMA 20159 misfolding -> KLMA 20159 subunit in the nucleus. KLMA_20159 Misfolding, no gene assigned.
- KLMA 20173 peptide -> KLMA 20173 folding in the nucleus. KLMA_20173 folding into n, no gene assigned.
- KLMA 20173 folding -> KLMA 20173 misfolding in the nucleus. KLMA_20173 Misfolding, no gene assigned.
- KLMA 20173 misfolding -> KLMA 20173 subunit in the nucleus. KLMA_20173 Misfolding, no gene assigned.
- KLMA 20192 peptide -> KLMA 20192 folding in the nucleus. KLMA_20192 folding into n, no gene assigned.
- KLMA 20192 folding -> KLMA 20192 misfolding in the nucleus. KLMA_20192 Misfolding, no gene assigned.
- KLMA 20192 misfolding -> KLMA 20192 subunit in the nucleus. KLMA_20192 Misfolding, no gene assigned.
- KLMA 20233 peptide -> KLMA 20233 folding in the nucleus. KLMA_20233 folding into n, no gene assigned.
- KLMA 20233 folding -> KLMA 20233 misfolding in the nucleus. KLMA_20233 Misfolding, no gene assigned.
- KLMA 20233 misfolding -> KLMA 20233 subunit in the nucleus. KLMA_20233 Misfolding, no gene assigned.
- KLMA 20302 peptide -> KLMA 20302 folding in the nucleus. KLMA_20302 folding into n, no gene assigned.
- KLMA 20302 folding -> KLMA 20302 misfolding in the nucleus. KLMA_20302 Misfolding, no gene assigned.
- KLMA 20302 misfolding -> KLMA 20302 subunit in the nucleus. KLMA_20302 Misfolding, no gene assigned.
- KLMA 20320 peptide -> KLMA 20320 folding in the nucleus. KLMA_20320 folding into n, no gene assigned.
- KLMA 20320 folding -> KLMA 20320 misfolding in the nucleus. KLMA_20320 Misfolding, no gene assigned.
- KLMA 20320 misfolding -> KLMA 20320 subunit in the nucleus. KLMA_20320 Misfolding, no gene assigned.
- KLMA 20359 peptide -> KLMA 20359 folding in the nucleus. KLMA_20359 folding into n, no gene assigned.
- KLMA 20359 folding -> KLMA 20359 misfolding in the nucleus. KLMA_20359 Misfolding, no gene assigned.
- KLMA 20359 misfolding -> KLMA 20359 subunit in the nucleus. KLMA_20359 Misfolding, no gene assigned.
- KLMA 20373 peptide -> KLMA 20373 folding in the nucleus. KLMA_20373 folding into n, no gene assigned.
- KLMA 20373 folding -> KLMA 20373 misfolding in the nucleus. KLMA_20373 Misfolding, no gene assigned.
- KLMA 20373 misfolding -> KLMA 20373 subunit in the nucleus. KLMA_20373 Misfolding, no gene assigned.
- KLMA 20398 peptide -> KLMA 20398 folding in the nucleus. KLMA_20398 folding into n, no gene assigned.
- KLMA 20398 folding -> KLMA 20398 misfolding in the nucleus. KLMA_20398 Misfolding, no gene assigned.
- KLMA 20398 misfolding -> KLMA 20398 subunit in the nucleus. KLMA_20398 Misfolding, no gene assigned.
- KLMA 20411 peptide -> KLMA 20411 folding in the nucleus. KLMA_20411 folding into n, no gene assigned.
- KLMA 20411 folding -> KLMA 20411 misfolding in the nucleus. KLMA_20411 Misfolding, no gene assigned.
- KLMA 20411 misfolding -> KLMA 20411 subunit in the nucleus. KLMA_20411 Misfolding, no gene assigned.
- KLMA 20437 peptide -> KLMA 20437 folding in the nucleus. KLMA_20437 folding into n, no gene assigned.
- KLMA 20437 folding -> KLMA 20437 misfolding in the nucleus. KLMA_20437 Misfolding, no gene assigned.
- KLMA 20437 misfolding -> KLMA 20437 subunit in the nucleus. KLMA_20437 Misfolding, no gene assigned.
- KLMA 20443 peptide -> KLMA 20443 folding in the nucleus. KLMA_20443 folding into n, no gene assigned.
- KLMA 20443 folding -> KLMA 20443 misfolding in the nucleus. KLMA_20443 Misfolding, no gene assigned.
- KLMA 20443 misfolding -> KLMA 20443 subunit in the nucleus. KLMA_20443 Misfolding, no gene assigned.
- KLMA 20478 peptide -> KLMA 20478 folding in the nucleus. KLMA_20478 folding into n, no gene assigned.
- KLMA 20478 folding -> KLMA 20478 misfolding in the nucleus. KLMA_20478 Misfolding, no gene assigned.
- KLMA 20478 misfolding -> KLMA 20478 subunit in the nucleus. KLMA_20478 Misfolding, no gene assigned.
- KLMA 20508 peptide -> KLMA 20508 folding in the nucleus. KLMA_20508 folding into n, no gene assigned.
- KLMA 20508 folding -> KLMA 20508 misfolding in the nucleus. KLMA_20508 Misfolding, no gene assigned.
- KLMA 20508 misfolding -> KLMA 20508 subunit in the nucleus. KLMA_20508 Misfolding, no gene assigned.
- KLMA 20630 peptide -> KLMA 20630 folding in the nucleus. KLMA_20630 folding into n, no gene assigned.
- KLMA 20630 folding -> KLMA 20630 misfolding in the nucleus. KLMA_20630 Misfolding, no gene assigned.
- KLMA 20630 misfolding -> KLMA 20630 subunit in the nucleus. KLMA_20630 Misfolding, no gene assigned.
- KLMA 20662 peptide -> KLMA 20662 folding in the nucleus. KLMA_20662 folding into n, no gene assigned.
- KLMA 20662 folding -> KLMA 20662 misfolding in the nucleus. KLMA_20662 Misfolding, no gene assigned.
- KLMA 20662 misfolding -> KLMA 20662 subunit in the nucleus. KLMA_20662 Misfolding, no gene assigned.
- KLMA 20682 peptide -> KLMA 20682 folding in the nucleus. KLMA_20682 folding into n, no gene assigned.
- KLMA 20682 folding -> KLMA 20682 misfolding in the nucleus. KLMA_20682 Misfolding, no gene assigned.
- KLMA 20682 misfolding -> KLMA 20682 subunit in the nucleus. KLMA_20682 Misfolding, no gene assigned.
- KLMA 20683 peptide -> KLMA 20683 folding in the nucleus. KLMA_20683 folding into n, no gene assigned.
- KLMA 20683 folding -> KLMA 20683 misfolding in the nucleus. KLMA_20683 Misfolding, no gene assigned.
- KLMA 20683 misfolding -> KLMA 20683 subunit in the nucleus. KLMA_20683 Misfolding, no gene assigned.
- KLMA 20693 peptide -> KLMA 20693 folding in the nucleus. KLMA_20693 folding into n, no gene assigned.
- KLMA 20693 folding -> KLMA 20693 misfolding in the nucleus. KLMA_20693 Misfolding, no gene assigned.
- KLMA 20693 misfolding -> KLMA 20693 subunit in the nucleus. KLMA_20693 Misfolding, no gene assigned.
- KLMA 20738 peptide -> KLMA 20738 folding in the nucleus. KLMA_20738 folding into n, no gene assigned.
- KLMA 20738 folding -> KLMA 20738 misfolding in the nucleus. KLMA_20738 Misfolding, no gene assigned.
- KLMA 20738 misfolding -> KLMA 20738 subunit in the nucleus. KLMA_20738 Misfolding, no gene assigned.
- KLMA 20739 peptide -> KLMA 20739 folding in the nucleus. KLMA_20739 folding into n, no gene assigned.
- KLMA 20739 folding -> KLMA 20739 misfolding in the nucleus. KLMA_20739 Misfolding, no gene assigned.
- KLMA 20739 misfolding -> KLMA 20739 subunit in the nucleus. KLMA_20739 Misfolding, no gene assigned.
- KLMA 30083 peptide -> KLMA 30083 folding in the nucleus. KLMA_30083 folding into n, no gene assigned.
- KLMA 30083 folding -> KLMA 30083 misfolding in the nucleus. KLMA_30083 Misfolding, no gene assigned.
- KLMA 30083 misfolding -> KLMA 30083 subunit in the nucleus. KLMA_30083 Misfolding, no gene assigned.
- KLMA_30116_GPI_G6_M9_misf -> KLMA_30116_GPI_G6_M9_misf_G1 in the endoplasmic reticulum. KLMA 30116 GPI G6 M9 ERAD2B, no gene assigned.
- KLMA_30116_GPI_G6_M9_misf_G4 -> KLMA_30116_GPI_G6_M9_misf_G5 in the endoplasmic reticulum. KLMA_30116_GPI_G6_M9_Survaliancecplx formation of misfoled protein_Yos9p_Hrd3p_Hrd1p_Usa1p_Der1p, no gene assigned.
- KLMA 30116 misfolding -> KLMA 30116 subunit in the cytoplasm. KLMA_30116_degradation_misfolding_c, no gene assigned.
- 257 ATP + 257 H2O + KLMA 30116 subunit -> 257 H+ + 257 ADP + 257 phosphate + 15 L-glycine + 21 L-serine + 7 L-glutamate + 4 L-glutamine + 12 L-aspartate + 15 L-alanine + 10 L-asparagine + 10 L-arginine + 14 L-threonine + 3 L-cysteine + 6 L-tryptophan + 4 L-methionine + 18 L-leucine + 22 L-valine + 10 L-isoleucine + 9 L-lysine + 4 L-proline + 5 L-histidine + 7 L-phenylalanine + 3 L-tyrosine in the cytoplasm. r_KLMA_30116_subunit_degradation, no gene assigned.
- KLMA_30116_GPI_G6_M9_misf -> KLMA_30116_GPI_G6_M9_misf2 in the endoplasmic reticulum. KLMA 30116 GPI G6 M9 cycle accumulation, no gene assigned.
- GDP-alpha-D-mannose[Golgi] + KLMA 30116 GPI G6 M8[Golgi] -> GDP[Golgi] + KLMA 30116 GPI G6 M8 GNG G1[Golgi] in the Golgi. KLMA 30116 GPI G6 M8 GLNG Golgi N linked glycosylation I sec Och1p complex, no gene assigned.
- GDP-alpha-D-mannose[Golgi] + KLMA 30116 GPI G6 M8 GNG G1[Golgi] -> GDP[Golgi] + KLMA 30116 GPI G6 M8 GNG G2[Golgi] in the Golgi. KLMA 30116 GPI G6 M8 GLNG Golgi N linked glycosylation II sec MPOLI complex, no gene assigned.
- 7.8 GDP-alpha-D-mannose[Golgi] + KLMA 30116 GPI G6 M8 GNG G2[Golgi] -> 7.8 GDP[Golgi] + KLMA 30116 GPI G6 M8 GNG G3[Golgi] in the Golgi. KLMA 30116 GPI G6 M8 GLNG Golgi N linked glycosylation III sec MPoLII complex, no gene assigned.
- GDP-alpha-D-mannose[Golgi] + KLMA 30116 GPI G6 M8 GNG G3[Golgi] -> GDP[Golgi] + KLMA 30116 GPI G6 M8 GNG G4[Golgi] in the Golgi. KLMA 30116 GPI G6 M8 GLNG Golgi N linked glycosylation II sec Mnn1p Mnn2p Mnn5p complex, no gene assigned.
- KLMA 30116 GPI G6 M8 GNG G4[Golgi] -> KLMA 30116 GPI G6 M8 GNG G4 mature[Golgi] in the Golgi. KLMA_30116_GPI_G6_M8_GNG_G4 Mature, no gene assigned.
- KLMA 30128 peptide -> KLMA 30128 folding in the nucleus. KLMA_30128 folding into n, no gene assigned.
- KLMA 30128 folding -> KLMA 30128 misfolding in the nucleus. KLMA_30128 Misfolding, no gene assigned.
- KLMA 30128 misfolding -> KLMA 30128 subunit in the nucleus. KLMA_30128 Misfolding, no gene assigned.
- KLMA 30190 peptide -> KLMA 30190 folding in the nucleus. KLMA_30190 folding into n, no gene assigned.
- KLMA 30190 folding -> KLMA 30190 misfolding in the nucleus. KLMA_30190 Misfolding, no gene assigned.
- KLMA 30190 misfolding -> KLMA 30190 subunit in the nucleus. KLMA_30190 Misfolding, no gene assigned.
- KLMA 30222 peptide -> KLMA 30222 folding in the nucleus. KLMA_30222 folding into n, no gene assigned.
- KLMA 30222 folding -> KLMA 30222 misfolding in the nucleus. KLMA_30222 Misfolding, no gene assigned.
- KLMA 30222 misfolding -> KLMA 30222 subunit in the nucleus. KLMA_30222 Misfolding, no gene assigned.
- KLMA 30229 peptide -> KLMA 30229 folding in the nucleus. KLMA_30229 folding into n, no gene assigned.
- KLMA 30229 folding -> KLMA 30229 misfolding in the nucleus. KLMA_30229 Misfolding, no gene assigned.
- KLMA 30229 misfolding -> KLMA 30229 subunit in the nucleus. KLMA_30229 Misfolding, no gene assigned.
- KLMA 30307 peptide -> KLMA 30307 folding in the nucleus. KLMA_30307 folding into n, no gene assigned.
- KLMA 30307 folding -> KLMA 30307 misfolding in the nucleus. KLMA_30307 Misfolding, no gene assigned.
- KLMA 30307 misfolding -> KLMA 30307 subunit in the nucleus. KLMA_30307 Misfolding, no gene assigned.
- KLMA 30382 peptide -> KLMA 30382 folding in the nucleus. KLMA_30382 folding into n, no gene assigned.
- KLMA 30382 folding -> KLMA 30382 misfolding in the nucleus. KLMA_30382 Misfolding, no gene assigned.
- KLMA 30382 misfolding -> KLMA 30382 subunit in the nucleus. KLMA_30382 Misfolding, no gene assigned.
- KLMA 30393 peptide -> KLMA 30393 folding in the nucleus. KLMA_30393 folding into n, no gene assigned.
- KLMA 30393 folding -> KLMA 30393 misfolding in the nucleus. KLMA_30393 Misfolding, no gene assigned.
- KLMA 30393 misfolding -> KLMA 30393 subunit in the nucleus. KLMA_30393 Misfolding, no gene assigned.
- KLMA 30479 peptide -> KLMA 30479 folding in the nucleus. KLMA_30479 folding into n, no gene assigned.
- KLMA 30479 folding -> KLMA 30479 misfolding in the nucleus. KLMA_30479 Misfolding, no gene assigned.
- KLMA 30479 misfolding -> KLMA 30479 subunit in the nucleus. KLMA_30479 Misfolding, no gene assigned.
- KLMA 30507 peptide -> KLMA 30507 folding in the nucleus. KLMA_30507 folding into n, no gene assigned.
- KLMA 30507 folding -> KLMA 30507 misfolding in the nucleus. KLMA_30507 Misfolding, no gene assigned.
- KLMA 30507 misfolding -> KLMA 30507 subunit in the nucleus. KLMA_30507 Misfolding, no gene assigned.
- KLMA 30511 peptide -> KLMA 30511 folding in the nucleus. KLMA_30511 folding into n, no gene assigned.
- KLMA 30511 folding -> KLMA 30511 misfolding in the nucleus. KLMA_30511 Misfolding, no gene assigned.
- KLMA 30511 misfolding -> KLMA 30511 subunit in the nucleus. KLMA_30511 Misfolding, no gene assigned.
- KLMA 30548 peptide -> KLMA 30548 folding in the nucleus. KLMA_30548 folding into n, no gene assigned.
- KLMA 30548 folding -> KLMA 30548 misfolding in the nucleus. KLMA_30548 Misfolding, no gene assigned.
- KLMA 30548 misfolding -> KLMA 30548 subunit in the nucleus. KLMA_30548 Misfolding, no gene assigned.
- KLMA 30549 peptide -> KLMA 30549 folding in the nucleus. KLMA_30549 folding into n, no gene assigned.
- KLMA 30549 folding -> KLMA 30549 misfolding in the nucleus. KLMA_30549 Misfolding, no gene assigned.
- KLMA 30549 misfolding -> KLMA 30549 subunit in the nucleus. KLMA_30549 Misfolding, no gene assigned.
- KLMA 30656 peptide -> KLMA 30656 folding in the nucleus. KLMA_30656 folding into n, no gene assigned.
- KLMA 30656 folding -> KLMA 30656 misfolding in the nucleus. KLMA_30656 Misfolding, no gene assigned.
- KLMA 30656 misfolding -> KLMA 30656 subunit in the nucleus. KLMA_30656 Misfolding, no gene assigned.
- KLMA 40011 peptide -> KLMA 40011 folding in the nucleus. KLMA_40011 folding into n, no gene assigned.
- KLMA 40011 folding -> KLMA 40011 misfolding in the nucleus. KLMA_40011 Misfolding, no gene assigned.
- KLMA 40011 misfolding -> KLMA 40011 subunit in the nucleus. KLMA_40011 Misfolding, no gene assigned.
- KLMA 40012 peptide -> KLMA 40012 folding in the nucleus. KLMA_40012 folding into n, no gene assigned.
- KLMA 40012 folding -> KLMA 40012 misfolding in the nucleus. KLMA_40012 Misfolding, no gene assigned.
- KLMA 40012 misfolding -> KLMA 40012 subunit in the nucleus. KLMA_40012 Misfolding, no gene assigned.
- KLMA 40072 peptide -> KLMA 40072 folding in the nucleus. KLMA_40072 folding into n, no gene assigned.
- KLMA 40072 folding -> KLMA 40072 misfolding in the nucleus. KLMA_40072 Misfolding, no gene assigned.
- KLMA 40072 misfolding -> KLMA 40072 subunit in the nucleus. KLMA_40072 Misfolding, no gene assigned.
- KLMA 40168 peptide -> KLMA 40168 folding in the nucleus. KLMA_40168 folding into n, no gene assigned.
- KLMA 40168 folding -> KLMA 40168 misfolding in the nucleus. KLMA_40168 Misfolding, no gene assigned.
- KLMA 40168 misfolding -> KLMA 40168 subunit in the nucleus. KLMA_40168 Misfolding, no gene assigned.
- KLMA 40228 peptide -> KLMA 40228 folding in the nucleus. KLMA_40228 folding into n, no gene assigned.
- KLMA 40228 folding -> KLMA 40228 misfolding in the nucleus. KLMA_40228 Misfolding, no gene assigned.
- KLMA 40228 misfolding -> KLMA 40228 subunit in the nucleus. KLMA_40228 Misfolding, no gene assigned.
- KLMA 40243 peptide -> KLMA 40243 folding in the nucleus. KLMA_40243 folding into n, no gene assigned.
- KLMA 40243 folding -> KLMA 40243 misfolding in the nucleus. KLMA_40243 Misfolding, no gene assigned.
- KLMA 40243 misfolding -> KLMA 40243 subunit in the nucleus. KLMA_40243 Misfolding, no gene assigned.
- KLMA 40251 peptide -> KLMA 40251 folding in the nucleus. KLMA_40251 folding into n, no gene assigned.
- KLMA 40251 folding -> KLMA 40251 misfolding in the nucleus. KLMA_40251 Misfolding, no gene assigned.
- KLMA 40251 misfolding -> KLMA 40251 subunit in the nucleus. KLMA_40251 Misfolding, no gene assigned.
- KLMA 40302 peptide -> KLMA 40302 folding in the nucleus. KLMA_40302 folding into n, no gene assigned.
- KLMA 40302 folding -> KLMA 40302 misfolding in the nucleus. KLMA_40302 Misfolding, no gene assigned.
- KLMA 40302 misfolding -> KLMA 40302 subunit in the nucleus. KLMA_40302 Misfolding, no gene assigned.
- KLMA 40328 peptide -> KLMA 40328 folding in the nucleus. KLMA_40328 folding into n, no gene assigned.
- KLMA 40328 folding -> KLMA 40328 misfolding in the nucleus. KLMA_40328 Misfolding, no gene assigned.
- KLMA 40328 misfolding -> KLMA 40328 subunit in the nucleus. KLMA_40328 Misfolding, no gene assigned.
- KLMA 40369 peptide -> KLMA 40369 folding in the nucleus. KLMA_40369 folding into n, no gene assigned.
- KLMA 40369 folding -> KLMA 40369 misfolding in the nucleus. KLMA_40369 Misfolding, no gene assigned.
- KLMA 40369 misfolding -> KLMA 40369 subunit in the nucleus. KLMA_40369 Misfolding, no gene assigned.
- KLMA 40375 peptide -> KLMA 40375 folding in the nucleus. KLMA_40375 folding into n, no gene assigned.
- KLMA 40375 folding -> KLMA 40375 misfolding in the nucleus. KLMA_40375 Misfolding, no gene assigned.
- KLMA 40375 misfolding -> KLMA 40375 subunit in the nucleus. KLMA_40375 Misfolding, no gene assigned.
- KLMA 40422 peptide -> KLMA 40422 folding in the nucleus. KLMA_40422 folding into n, no gene assigned.
- KLMA 40422 folding -> KLMA 40422 misfolding in the nucleus. KLMA_40422 Misfolding, no gene assigned.
- KLMA 40422 misfolding -> KLMA 40422 subunit in the nucleus. KLMA_40422 Misfolding, no gene assigned.
- KLMA 40430 peptide -> KLMA 40430 folding in the nucleus. KLMA_40430 folding into n, no gene assigned.
- KLMA 40430 folding -> KLMA 40430 misfolding in the nucleus. KLMA_40430 Misfolding, no gene assigned.
- KLMA 40430 misfolding -> KLMA 40430 subunit in the nucleus. KLMA_40430 Misfolding, no gene assigned.
- KLMA 40431 peptide -> KLMA 40431 folding in the nucleus. KLMA_40431 folding into n, no gene assigned.
- KLMA 40431 folding -> KLMA 40431 misfolding in the nucleus. KLMA_40431 Misfolding, no gene assigned.
- KLMA 40431 misfolding -> KLMA 40431 subunit in the nucleus. KLMA_40431 Misfolding, no gene assigned.
- KLMA 40435 peptide -> KLMA 40435 folding in the nucleus. KLMA_40435 folding into n, no gene assigned.
- KLMA 40435 folding -> KLMA 40435 misfolding in the nucleus. KLMA_40435 Misfolding, no gene assigned.
- KLMA 40435 misfolding -> KLMA 40435 subunit in the nucleus. KLMA_40435 Misfolding, no gene assigned.
- KLMA 40500 peptide -> KLMA 40500 folding in the nucleus. KLMA_40500 folding into n, no gene assigned.
- KLMA 40500 folding -> KLMA 40500 misfolding in the nucleus. KLMA_40500 Misfolding, no gene assigned.
- KLMA 40500 misfolding -> KLMA 40500 subunit in the nucleus. KLMA_40500 Misfolding, no gene assigned.
- KLMA 40503 peptide -> KLMA 40503 folding in the nucleus. KLMA_40503 folding into n, no gene assigned.
- KLMA 40503 folding -> KLMA 40503 misfolding in the nucleus. KLMA_40503 Misfolding, no gene assigned.
- KLMA 40503 misfolding -> KLMA 40503 subunit in the nucleus. KLMA_40503 Misfolding, no gene assigned.
- KLMA_40522_OG_M1_M9_misf -> KLMA_40522_OG_M1_M9_misf_G1 in the endoplasmic reticulum. KLMA 40522 OG M1 M9 ERAD2B, no gene assigned.
- KLMA_40522_OG_M1_M9_misf_G3 -> KLMA_40522_OG_M1_M9_misf_G4 in the endoplasmic reticulum. KLMA 40522 OG M1 M9 GPImisfoldII, no gene assigned.
- KLMA_40522_OG_M1_M9_misf_G4 -> KLMA_40522_OG_M1_M9_misf_G5 in the endoplasmic reticulum. KLMA_40522_OG_M1_M9_Survaliancecplx formation of misfoled protein_Yos9p_Hrd3p_Hrd1p_Usa1p_Der1p, no gene assigned.
- KLMA 40522 misfolding -> KLMA 40522 subunit in the cytoplasm. KLMA_40522_degradation_misfolding_c, no gene assigned.
- 1196 ATP + 1196 H2O + KLMA 40522 subunit -> 1196 H+ + 1196 ADP + 1196 phosphate + 70 L-glycine + 88 L-serine + 45 L-glutamate + 29 L-glutamine + 58 L-aspartate + 57 L-alanine + 59 L-asparagine + 43 L-arginine + 58 L-threonine + 8 L-cysteine + 10 L-tryptophan + 10 L-methionine + 83 L-leucine + 61 L-valine + 61 L-isoleucine + 63 L-lysine + 26 L-proline + 21 L-histidine + 49 L-phenylalanine + 22 L-tyrosine in the cytoplasm. r_KLMA_40522_subunit_degradation, no gene assigned.
- KLMA_40522_OG_M1_M9_misf -> KLMA_40522_OG_M1_M9_misf2 in the endoplasmic reticulum. KLMA 40522 OG M1 M9 cycle accumulation, no gene assigned.
- 2 GDP-alpha-D-mannose[Golgi] + KLMA 40522 OG M1 M8[Golgi] -> 2 GDP[Golgi] + KLMA 40522 OG M1 M8 GNG G1[Golgi] in the Golgi. KLMA 40522 OG M1 M8 GLNG Golgi N linked glycosylation I sec Och1p complex, no gene assigned.
- 2 GDP-alpha-D-mannose[Golgi] + KLMA 40522 OG M1 M8 GNG G1[Golgi] -> 2 GDP[Golgi] + KLMA 40522 OG M1 M8 GNG G2[Golgi] in the Golgi. KLMA 40522 OG M1 M8 GLNG Golgi N linked glycosylation II sec MPOLI complex, no gene assigned.
- 15.6 GDP-alpha-D-mannose[Golgi] + KLMA 40522 OG M1 M8 GNG G2[Golgi] -> 15.6 GDP[Golgi] + KLMA 40522 OG M1 M8 GNG G3[Golgi] in the Golgi. KLMA 40522 OG M1 M8 GLNG Golgi N linked glycosylation III sec MPoLII complex, no gene assigned.
- 2 GDP-alpha-D-mannose[Golgi] + KLMA 40522 OG M1 M8 GNG G3[Golgi] -> 2 GDP[Golgi] + KLMA 40522 OG M1 M8 GNG G4[Golgi] in the Golgi. KLMA 40522 OG M1 M8 GLNG Golgi N linked glycosylation II sec Mnn1p Mnn2p Mnn5p complex, no gene assigned.
- 3 GDP-alpha-D-mannose[Golgi] + KLMA 40522 OG M1 M8 GNG G4[Golgi] -> 3 GDP[Golgi] + KLMA 40522 OG M1 M8 GNG G4 GOG G1[Golgi] in the Golgi. KLMA 40522 OG M1 M8 GNG G4 GLOG Golgi O linked manosylation I sec Kre2p ktr1p ktr3p complex, no gene assigned.